Pathway: Sulfur metabolism - Klebsiella pneumoniae subsp. pneumoniae MGH 78578 (serotype K52)
KEGG pathway kpn00920
Organism: Klebsiella pneumoniae subsp. pneumoniae MGH 78578 (serotype K52) (Prokaryotes > Bacteria > Enterobacteria > Klebsiella)
The steps and any description are KEGG's general ones. This genome's genes are matched to them by orthology.
Class: Metabolism > Energy metabolism

Assimilatory sulfate reduction, sulfate => H2S (module M00176, complete in this genome):
(1) Sulfate <=> Adenylyl sulfate. ATP + Sulfate <=> Diphosphate + Adenylyl sulfate (R00529, EC 2.7.7.4). Catalysed by sulfate adenylyltransferase subunit 1: cysN (KPN_03113); sulfate adenylyltransferase subunit 2: cysD (KPN_03114).
(2) Adenylyl sulfate => 3'-Phosphoadenylyl sulfate. ATP + Adenylyl sulfate <=> ADP + 3'-Phosphoadenylyl sulfate (R00509, EC 2.7.1.25). Catalysed by adenylylsulfate kinase: cysC (KPN_03112).
(3) 3'-Phosphoadenylyl sulfate => Sulfite. Thioredoxin + 3'-Phosphoadenylyl sulfate <=> Thioredoxin disulfide + Sulfite + Adenosine 3',5'-bisphosphate (R02021, EC 1.8.4.8). Catalysed by phosphoadenosine phosphosulfate reductase: cysH (KPN_03117).
(4) Sulfite <=> Hydrogen sulfide. Hydrogen sulfide + 3 NADP+ + 3 H2O <=> Sulfite + 3 NADPH + 3 H+ (R00858, EC 1.8.1.2). Catalysed by sulfite reductase (NADPH) flavoprotein alpha-component: cysJ (KPN_03119); sulfite reductase (NADPH) hemoprotein beta-component: cysI (KPN_03118).

Cysteine biosynthesis, serine => cysteine (module M00021, complete in this genome):
(1) L-Serine => O-Acetyl-L-serine. L-Serine + Acetyl-CoA <=> O-Acetyl-L-serine + CoA (R00586, EC 2.3.1.30). Catalysed by serine O-acetyltransferase: cysE (KPN_03951).
(2) O-Acetyl-L-serine + Hydrogen sulfide => L-Cysteine. O-Acetyl-L-serine + Hydrogen sulfide <=> L-Cysteine + Acetate (R00897, EC 2.5.1.47). Catalysed by cysteine synthase: cysK (KPN_02761).

Further reactions:
- 3-(Methylthio)propanoate => 3-(Methylthio)propanoyl-CoA. ATP + 3-(Methylthio)propanoate + CoA <=> AMP + Diphosphate + 3-(Methylthio)propanoyl-CoA (R10820, EC 6.2.1.44). Catalysed by 3-(methylthio)propionyl---CoA ligase: KPN_01128.
- 3'-Phosphoadenylyl sulfate => Adenylyl sulfate. 3'-Phosphoadenylyl sulfate + H2O <=> Adenylyl sulfate + Orthophosphate (R00508, EC 3.1.3.7). Catalysed by 3'(2'), 5'-bisphosphate nucleotidase: cysQ (KPN_04608).
- O-Succinyl-L-homoserine + Hydrogen sulfide => Succinate + L-Homocysteine. O-Succinyl-L-homoserine + Hydrogen sulfide <=> L-Homocysteine + Succinate (R01288, EC 2.5.1.48). Catalysed by cystathionine gamma-synthase: metB (KPN_04233).
- Dimethyl sulfoxide => Dimethyl sulfide. Dimethyl sulfide + Menaquinone + H2O <=> Dimethyl sulfoxide + Menaquinol (R09501, EC 1.8.5.3). Catalysed by anaerobic dimethyl sulfoxide reductase subunit A: dmsA (KPN_00926); anaerobic dimethyl sulfoxide reductase subunit B: dmsB (KPN_00927), dmsB (KPN_01579); anaerobic dimethyl sulfoxide reductase subunit C: dmsC (KPN_00928).
- Thiosulfate => Sulfite. Thiosulfate + Cyanide ion <=> Sulfite + Thiocyanate (R01931, EC 2.8.1.1). Catalysed by thiosulfate/3-mercaptopyruvate sulfurtransferase: sseA (KPN_02851); thiosulfate sulfurtransferase: glpE (KPN_03791).
- L-Homoserine => O-Succinyl-L-homoserine. Succinyl-CoA + L-Homoserine <=> CoA + O-Succinyl-L-homoserine (R01777, EC 2.3.1.46). Catalysed by homoserine O-succinyltransferase/O-acetyltransferase: metA (KPN_04394).
- Taurine => Sulfite. Taurine + 2-Oxoglutarate + Oxygen <=> Sulfite + Aminoacetaldehyde + Succinate + CO2 (R05320, EC 1.14.11.17). Catalysed by taurine dioxygenase: tauD (KPN_00314).
- Alkanesulfonate => Sulfite. Alkanesulfonate + Reduced FMN + Oxygen <=> Aldehyde + FMN + Sulfite + H2O (R07210, EC 1.14.14.5). Catalysed by FMN reductase: ssuE (KPN_00973); alkanesulfonate monooxygenase: ssuD (KPN_00971), KPN_02111, KPN_03147.
- Methanesulfonic acid => Sulfite. Methanesulfonic acid + Reduced FMN + Oxygen <=> FMN + Sulfite + H2O + Formaldehyde (R10206, EC 1.14.14.34, 1.14.14.5). Catalysed by FMN reductase: ssuE; alkanesulfonate monooxygenase: ssuD, KPN_02111, KPN_03147.

Other genes on the map:
- cysP (KPN_02773): thiosulfate binding protein [K02048]
- sbp (KPN_04008): periplasmic sulfate-binding protein [K23163]
- cysU (KPN_02772): sulfate, thiosulfate transport system permease T protein [K02046]
- cysW (KPN_02771): sulfate transport system permease W protein [K02047]
- cysA (KPN_02770): ATP-binding component of sulfate permease A protein; chromate resistance [K02045; EC 7.3.2.3]
- tauA (KPN_00311): taurine transport protein (ABC superfamily, peri_bind) [K15551]
- tauC (KPN_00313): taurine transport protein (ABC superfamily, membrane) [K15552]
- tauB (KPN_00312): taurine ATP-binding component of a transport system [K10831; EC 7.6.2.7]
- ssuA (KPN_00972): putative alkanesulfonate transport protein (ABC superfamily, peri_bind) [K15553]
- KPN_02108: taurine transport protein (ABC superfamily, peri_bind) [K15553]
- KPN_02109: putatove ABC-type transport systems, periplasmic components [K15553]
- KPN_03141: putative ABC-type transport protein [K15553]
- ssuC (KPN_00970): putative ABC transporter [K15554]
- KPN_02107: ABC-type transport system, permease component [K15554]
- ssuB (KPN_00969): putative ABC transporter [K15555; EC 7.6.2.14]
- KPN_02106: putative ABC-type transport system, ATPase component [K15555; EC 7.6.2.14]

Modules complete in this genome:
- Cysteine biosynthesis, serine => cysteine (M00021)
- Assimilatory sulfate reduction, sulfate => H2S (M00176)
